# Cardiolipin Biosynthesis CL(i-13:0/i-13:0/18:2(9Z,11Z)/a-13:0)[rac] (SMP0558017)

Organism: Bos taurus
Category: Metabolite Pathway / Metabolic
Propagated by homology from SMP0382560

## Description
Cardiolipin (CL) is an important component of the inner mitochondrial membrane where it constitutes about 20% of the total lipid composition. It is essential for the optimal function of numerous enzymes that are involved in mitochondrial energy metabolism (Wikipedia). Cardiolipin biosynthesis occurs mainly in the mitochondria, but there also exists an alternative synthesis route for CDP-diacylglycerol that takes place in the endoplasmic reticulum. This second route may supplement this pathway. All membrane-localized enzymes are coloured dark green in the image. First, dihydroxyacetone phosphate (or glycerone phosphate) from glycolysis is used by the cytosolic enzyme glycerol-3-phosphate dehydrogenase [NAD(+)] to synthesize sn-glycerol 3-phosphate. Second, the mitochondrial outer membrane enzyme glycerol-3-phosphate acyltransferase esterifies an acyl-group to the sn-1 position of sn-glycerol 3-phosphate to form 1-acyl-sn-glycerol 3-phosphate (lysophosphatidic acid or LPA). Third, the enzyme 1-acyl-sn-glycerol-3-phosphate acyltransferase converts LPA into phosphatidic acid (PA or 1,2-diacyl-sn-glycerol 3-phosphate) by esterifying an acyl-group to the sn-2 position of the glycerol backbone. PA is then transferred to the inner mitochondrial membrane to continue cardiolipin synthesis. Fourth, magnesium-dependent phosphatidate cytidylyltransferase catalyzes the conversion of PA into CDP-diacylglycerol. Fifth, CDP-diacylglycerol--glycerol-3-phosphate 3-phosphatidyltransferase synthesizes phosphatidylglycerophosphate (PGP). Sixth, phosphatidylglycerophosphatase and protein-tyrosine phosphatase dephosphorylates PGP to form phosphatidylglycerol (PG). Last, cardiolipin synthase catalyzes the synthesis of cardiolipin by transferring a phosphatidyl group from a second CDP-diacylglycerol to PG. It requires a divalent metal cation cofactor.

## Proteins
Glycerol-3-phosphate dehydrogenase [NAD(+)], cytoplasmic (GPD1, Q5EA88); Glycerol-3-phosphate dehydrogenase [NAD(+)], cytoplasmic (GPD1, Q2HJE6); Phosphatidate cytidylyltransferase 2 (CDS2, A0JNC1); CDP-diacylglycerol--glycerol-3-phosphate 3-phosphatidyltransferase, mitochondrial (PGS1, Q2KJ28); Glycerol-3-phosphate acyltransferase; 1-Acyl-sn-glycerol-3-phosphate acyltransferase epsilon; Phosphatidylglycerophosphatase and protein-tyrosine phosphatase 1; Cardiolipin synthase

## Genes in the diagram
GPAM, AGPAT4, PTPMT1, CRLS1

## Metabolites
CDP-DG(18:2(9Z,11Z)/a-13:0); CDP-DG(i-13:0/i-13:0); Coenzyme A; Cytidine monophosphate; Cytidine triphosphate; Dihydroxyacetone phosphate; Glycerol 3-phosphate; Hydrogen Ion; Isotridecanoyl-CoA; LysoPA(i-13:0/0:0); NAD; NADH; PA(i-13:0/i-13:0); PG(16:0/16:0); PGP(i-13:0/i-13:0); Phosphate; Pyrophosphate; Water

## Reactions among these elements
1. Dihydroxyacetone phosphate + NADH => Glycerol 3-phosphate + NAD; enzyme: Glycerol-3-phosphate dehydrogenase [NAD(+)], cytoplasmic (GPD1)
2. Isotridecanoyl-CoA + Glycerol 3-phosphate => Coenzyme A + LysoPA(i-13:0/0:0); enzyme: Glycerol-3-phosphate acyltransferase
3. LysoPA(i-13:0/0:0) + Isotridecanoyl-CoA => PA(i-13:0/i-13:0) + Coenzyme A; enzyme: 1-Acyl-sn-glycerol-3-phosphate acyltransferase epsilon
4. Cytidine triphosphate + PA(i-13:0/i-13:0) => Pyrophosphate + CDP-DG(i-13:0/i-13:0); enzyme: Phosphatidate cytidylyltransferase 2
5. CDP-DG(i-13:0/i-13:0) + Glycerol 3-phosphate => PGP(i-13:0/i-13:0) + Cytidine monophosphate; enzyme: CDP-diacylglycerol--glycerol-3-phosphate 3-phosphatidyltransferase, mitochondrial

## References
PMID 16305752, PMID 16276094, PMID 19393038